Cardiolipin Biosynthesis CL(18:0/18:2(9Z,12Z)/20:1(11Z)/20:4(8Z,11Z,14Z,17Z)) (SMP0099232, PW100255)

Organism: Drosophila melanogaster
Category: Metabolite Pathway / Metabolic

Description:
Cardiolipin (CL) is an important component of the inner mitochondrial membrane where it constitutes about 20% of the total lipid composition. It is essential for the optimal function of numerous enzymes that are involved in mitochondrial energy metabolism (Wikipedia). Cardiolipin biosynthesis occurs mainly in the mitochondria, but there also exists an alternative synthesis route for CDP-diacylglycerol that takes place in the endoplasmic reticulum. This second route may supplement this pathway. All membrane-localized enzymes are coloured dark green in the image. First, dihydroxyacetone phosphate (or glycerone phosphate) from glycolysis is used by the cytosolic enzyme glycerol-3-phosphate dehydrogenase [NAD(+)] to synthesize sn-glycerol 3-phosphate. Second, the mitochondrial outer membrane enzyme glycerol-3-phosphate acyltransferase esterifies an acyl-group to the sn-1 position of sn-glycerol 3-phosphate to form 1-acyl-sn-glycerol 3-phosphate (lysophosphatidic acid or LPA). Third, the enzyme 1-acyl-sn-glycerol-3-phosphate acyltransferase converts LPA into phosphatidic acid (PA or 1,2-diacyl-sn-glycerol 3-phosphate) by esterifying an acyl-group to the sn-2 position of the glycerol backbone. PA is then transferred to the inner mitochondrial membrane to continue cardiolipin synthesis. Fourth, magnesium-dependent phosphatidate cytidylyltransferase catalyzes the conversion of PA into CDP-diacylglycerol. Fifth, CDP-diacylglycerol--glycerol-3-phosphate 3-phosphatidyltransferase synthesizes phosphatidylglycerophosphate (PGP). Sixth, phosphatidylglycerophosphatase and protein-tyrosine phosphatase dephosphorylates PGP to form phosphatidylglycerol (PG). Last, cardiolipin synthase catalyzes the synthesis of cardiolipin by transferring a phosphatidyl group from a second CDP-diacylglycerol to PG. It requires a divalent metal cation cofactor.

Reactions and transport:
1. NADH + Dihydroxyacetone phosphate + Hydrogen Ion => NAD + Glycerol 3-phosphate; enzyme: Glycerol-3-phosphate dehydrogenase [NAD(+)], cytoplasmic (Gpdh)
2. Stearoyl-CoA + Glycerol 3-phosphate => Coenzyme A + LPA(18:0/0:0); enzyme: BcDNA.GH07066 (mino)
3. Linoleoyl-CoA + LPA(18:0/0:0) => Coenzyme A + PA(18:0/18:2(9Z,12Z)); enzyme: 1-acyl-sn-glycerol-3-phosphate acyltransferase (Agpat1)
4. Transport: PA(18:0/18:2(9Z,12Z)) [Mitochondrial Outer Membrane] => PA(18:0/18:2(9Z,12Z)) [Mitochondrial Inner Membrane]
5. Cytidine triphosphate + PA(18:0/18:2(9Z,12Z)) => CDP-DG(18:0/18:2(9Z,12Z)) + Pyrophosphate; enzyme: Phosphatidate cytidylyltransferase (CdsA-RA); EC 2.7.7.41
6. CDP-DG(18:0/18:2(9Z,12Z)) + Glycerol 3-phosphate => Cytidine monophosphate + PGP(18:0/18:2(9Z,12Z)); enzyme: CDP-diacylglycerol--glycerol-3-phosphate 3-phosphatidyltransferase (PL D); EC 2.7.8.5
7. Water + PGP(18:0/18:2(9Z,12Z)) => PG(18:0/18:2(9Z,12Z)) + Phosphate; enzyme: Phosphatidylglycerophosphatase and protein-tyrosine phosphatase 1 (PTPMT1)
8. PG(18:0/18:2(9Z,12Z)) + CDP-DG(20:1(11Z)/20:4(8Z,11Z,14Z,17Z)) => Cytidine monophosphate + CL(18:0/18:2(9Z,12Z)/20:1(11Z)/20:4(8Z,11Z,14Z,17Z)); enzyme: Probable cardiolipin synthase (CMP-forming) (CLS)

Linked pathways:
Glycolysis via Dihydroxyacetone phosphate

Proteins:
Phosphatidate cytidylyltransferase (CdsA-RA, B6IDT4); BcDNA.GH07066 (mino, Q9Y137); 1-acyl-sn-glycerol-3-phosphate acyltransferase (Agpat1, Q9VYJ4); Glycerol-3-phosphate dehydrogenase [NAD(+)], cytoplasmic (Gpdh, Q9VML0); CDP-diacylglycerol--glycerol-3-phosphate 3-phosphatidyltransferase (PL D, Q9VE36); Phosphatidylglycerophosphatase and protein-tyrosine phosphatase 1 (PTPMT1, Q9VCI6); Probable cardiolipin synthase (CMP-forming) (CLS, Q9VBN4)

Metabolites:
CDP-DG(18:0/18:2(9Z,12Z)); CDP-DG(20:1(11Z)/20:4(8Z,11Z,14Z,17Z)); CL(18:0/18:2(9Z,12Z)/20:1(11Z)/20:4(8Z,11Z,14Z,17Z)); Coenzyme A; Cytidine monophosphate; Cytidine triphosphate; Dihydroxyacetone phosphate; Glycerol 3-phosphate; Hydrogen Ion; LPA(18:0/0:0); Linoleoyl-CoA; NAD; NADH; PA(18:0/18:2(9Z,12Z)); PG(18:0/18:2(9Z,12Z)); PGP(18:0/18:2(9Z,12Z)); Phosphate; Pyrophosphate; Stearoyl-CoA; Water

References:
PMID 21676256, PMID 22409430, PMID 21985965, PMID 10731132, PMID 12537568, PMID 12537572